Carbohydrate Metabolism in an organism or community that the file does not name
Subsystem of SRR9222439.asm1 (Gibbons-Lab/2021_microbiome_course_data), a genome-scale metabolic model of an organism or community that the file does not name. It holds 3 reactions and 2 genes.
The model file names no subsystems; reactions are grouped by the subsystem or pathway that their identifiers have in BiGG, VMH, KEGG or MetaCyc, so a group may be only a fragment of its pathway.

reaction | equation | compartment | EC | gene rule | PMID
PGLYCP_1: Phosphoglycolate phosphatase | 2-Phosphoglycolate + H2O -> Glycolate + Phosphate | cytosol | - | k141_72_14 | -
PTHPS_1: 6-pyruvoyltetrahydropterin synthase | 2-Amino-4-hydroxy-6-(erythro-1,2,3-trihydroxypropyl)dihydropteridine triphosphate <-> 6-Pyruvoyl-5,6,7,8-tetrahydropterin + Inorganic triphosphate | cytosol | - | - | -
RBK2: Ribokinase reversible | ATP + D-Ribose -> ADP + Alpha-D-Ribose 5-phosphate + H+ | cytosol | - | k141_76_157 | -